# Phosphatidylcholine biosynthesis PC(14:1(11Z)/16:1(9Z)) (PW002849)

Organism: Saccharomyces cerevisiae S288C
Source: YMDB

## Reactions of these enzymes among the pathway's metabolites
1. PE(14:1(11Z)/16:1(9Z)) + S-Adenosylmethionine => PE-NMe(14:1(11Z)/16:1(9Z)) + Hydrogen Ion + S-Adenosylhomocysteine; enzyme: Phosphatidylethanolamine N-methyltransferase (PEM1)
2. PE-NMe(14:1(11Z)/16:1(9Z)) + S-Adenosyl-L-methionine => PE-NMe2(14:1(11Z)/16:1(9Z)) + S-Adenosylhomocysteine + hydron; enzyme: Methylene-fatty-acyl-phospholipid synthase (OPI3)
3. PE-NMe2(14:1(11Z)/16:1(9Z)) + S-Adenosylmethionine => S-Adenosylhomocysteine + Hydrogen Ion + PC(14:1(11Z)/16:1(9Z)); enzyme: Methylene-fatty-acyl-phospholipid synthase (OPI3)
4. PE-NMe(14:1(11Z)/16:1(9Z)) + S-Adenosylmethionine => PE-NMe2(14:1(11Z)/16:1(9Z)) + S-Adenosylhomocysteine + Hydrogen Ion; enzyme: Methylene-fatty-acyl-phospholipid synthase (OPI3)

## Proteins
Phosphatidylethanolamine N-methyltransferase (PEM1, YGR157W, P05374); Methylene-fatty-acyl-phospholipid synthase (OPI3, YJR073C, P05375)

## Metabolites
S-Adenosylhomocysteine; S-Adenosylmethionine; S-Adenosyl-L-methionine; hydron; PA(16:0/16:1(9Z)); PC(14:1(11Z)/16:1(9Z)); PE-NMe2(14:1(11Z)/16:1(9Z)); PE-NMe(14:1(11Z)/16:1(9Z)); PE(14:1(11Z)/16:1(9Z))